One subsystem of KBase model GCF_000236685.1, a genome-scale metabolic model of Sphaerochaeta pleomorpha str. Grapes: 9 reactions and 10 genes.
The model file names no subsystems; reactions are grouped by the subsystem or pathway that their identifiers have in BiGG, VMH, KEGG or MetaCyc, so a group may be only a fragment of its pathway.

1. (R)-Glycerate:NAD+ oxidoreductase, EC 1.1.1.60
   NAD + Glycerate <=> NADH + H+ + Tartronate semialdehyde  (cytosol)
   Genes: SPIGRAPES_RS08555 and SPIGRAPES_RS07240

2. hydroxypyruvate aldose-ketose-isomerase, EC 5.3.1.22
   Hydroxypyruvate <=> Tartronate semialdehyde  (cytosol)
   Genes: SPIGRAPES_RS15045

3. (R)-Glycerate:NADP+ oxidoreductase, EC 1.1.1.60
   NADP + Glycerate <=> NADPH + H+ + Tartronate semialdehyde  (cytosol)
   Genes: SPIGRAPES_RS08555 and SPIGRAPES_RS07240

4. (R,R)-tartrate hydro-lyase (oxaloacetate-forming), EC 4.2.1.32
   Tartrate => H2O + Oxaloacetate  (cytosol)
   Genes: SPIGRAPES_RS12525 or SPIGRAPES_RS12520

5. hydrogen-peroxide:hydrogen-peroxide oxidoreductase, EC 1.11.1.21, 1.11.1.6
   2 H2O2 => 2 H2O + O2  (cytosol)
   Genes: SPIGRAPES_RS15960

6. 4-hydroxy-2-oxoglutarate glyoxylate-lyase (pyruvate-forming), EC 4.1.3.16, 4.1.3.42
   4-Hydroxy-2-oxoglutarate <=> Pyruvate + Glyoxalate  (cytosol)
   Genes: SPIGRAPES_RS00145 and SPIGRAPES_RS09790

7. aldehyde dehydrogenase (glyoxylate, NAD)
   H2O + NAD + Glyoxalate <=> NADH + 2 H+ + Oxalate  (cytosol)
   Genes: SPIGRAPES_RS03055

8. 10-Formyltetrahydrofolate amidohydrolase, EC 3.5.1.10
   H2O + 10-Formyltetrahydrofolate => Formate + H+ + Tetrahydrofolate  (cytosol)
   Genes: SPIGRAPES_RS03845

9. hydroxypyruvate carboxy-lyase (glycolaldehyde-forming), EC 4.1.1.40
   CO2 + Glycolaldehyde => H+ + Hydroxypyruvate  (cytosol)

Subsystem: Glyoxylate and dicarboxylate metabolism